1953021.0 (lanl/friendlyNets): Pyrimidine metabolism
Organism: Selenomonadaceae bacterium UBA2829
31 reactions and 24 genes.
The model file names no subsystems; reactions are grouped by the subsystem or pathway that their identifiers have in BiGG, VMH, KEGG or MetaCyc, so a group may be only a fragment of its pathway.

1. ATP:CMP phosphotransferase (rxn00364_c0), EC 2.7.4.14, 2.7.4.25
   ATP + CMP + H+ <-> ADP + CDP  (cytosol)
   Genes: MCR5834217.1

2. ATP:CDP phosphotransferase (rxn00409_c0), EC 2.7.4.6
   ATP + CDP <-> ADP + CTP  (cytosol)
   Genes: MCR5833799.1

3. 2'-Deoxyuridine 5'-triphosphate:oxydized-thioredoxin 2'-oxidoreductase (rxn05235_c0), EC 1.17.4.2
   trdrd + CTP -> trdox + H2O + dCTP  (cytosol)
   Genes: MCR5834502.1 or MCR5834487.1

4. ATP:dCDP phosphotransferase (rxn01673_c0), EC 2.7.4.6
   dCDP + ATP <-> dCTP + ADP  (cytosol)
   Genes: MCR5833799.1

5. NADPH:oxidized-thioredoxin oxidoreductase (rxn05289_c0), EC 1.6.4.5, 1.8.1.9
   NADPH + H+ + trdox <-> NADP + trdrd  (cytosol)
   Genes: MCR5833632.1

6. 2'-Deoxyuridine 5'-triphosphate:oxydized-thioredoxin 2'-oxidoreductase (rxn05236_c0), EC 1.17.4.2
   UTP + trdrd -> H2O + dUTP + trdox  (cytosol)
   Genes: MCR5834502.1 or MCR5834487.1

7. ATP:dUDP phosphotransferase (rxn01678_c0), EC 2.7.4.6
   dUDP + ATP <-> dUTP + ADP  (cytosol)
   Genes: MCR5833799.1

8. dUTP nucleotidohydrolase (rxn01519_c0), EC 3.6.1.19, 3.6.1.23
   H2O + dUTP -> PPi + 2 H+ + dUMP  (cytosol)
   Genes: MCR5833594.1

9. ATP:dUMP phosphotransferase (rxn01517_c0), EC 2.7.4.4, 2.7.4.9
   ATP + H+ + dUMP <-> ADP + dUDP  (cytosol)
   Genes: MCR5833155.1 or MCR5833571.1 or MCR5833154.1

10. 2'-Deoxyuridine 5'-monophosphate phosphohydrolase (rxn01521_c0), EC 3.1.3.5
   H2O + dUMP -> Deoxyuridine + Phosphate  (cytosol)
   Genes: MCR5834786.1 or MCR5833134.1 or MCR5833510.1 or MCR5833134.1

11. deoxyuridine:orthophosphate 2-deoxy-D-ribosyltransferase (rxn01799_c0), EC 2.4.2.1, 2.4.2.23, 2.4.2.3
   Phosphate + Deoxyuridine <-> Uracil + deoxyribose-1-phosphate  (cytosol)
   Genes: MCR5834168.1

12. 5,10-methylenetetrahydrofolate,NADPH:dUMP C-methyltransferase (rxn04464_c0), EC 2.1.1.148
   5-10-Methylenetetrahydrofolate + dUMP + FADH2 -> FAD + H+ + Tetrahydrofolate + dTMP  (cytosol)

13. Thymidylate 5'-phosphohydrolase (rxn01145_c0), EC 3.1.3.35, 3.1.3.5
   dTMP + H2O -> Thymidine + Phosphate  (cytosol)
   Genes: MCR5834786.1 or MCR5833134.1 or MCR5833510.1

14. ATP:dTMP phosphotransferase (rxn01513_c0), EC 2.7.4.12, 2.7.4.13, 2.7.4.9
   ATP + H+ + dTMP <-> ADP + dTDP  (cytosol)
   Genes: MCR5833155.1 or MCR5833571.1 or MCR5833154.1

15. ATP:dTDP phosphotransferase (rxn01512_c0), EC 2.7.4.6
   dTDP + ATP <-> ADP + TTP  (cytosol)
   Genes: MCR5833799.1

16. ATP:2'-deoxy-5-hydroxymethylcytidine-5'-diphosphate phosphotransferase (rxn00107_c0), EC 2.7.4.6
   2'-Deoxy-5-hydroxymethylcytidine-5'-diphosphate + ATP -> 2'-Deoxy-5-hydroxymethylcytidine-5'-triphosphate + ADP  (cytosol)
   Genes: MCR5833799.1

17. ATP:dCMP phosphotransferase (rxn01219_c0), EC 2.7.4.14, 2.7.4.25
   dCMP + ATP + H+ <-> ADP + dCDP  (cytosol)
   Genes: MCR5834217.1

18. 2'-Deoxycytidine 5'-monophosphate phosphohydrolase (rxn01218_c0), EC 3.1.3.-, 3.1.3.5
   H2O + dCMP -> Deoxycytidine + Phosphate  (cytosol)
   Genes: MCR5834786.1 or MCR5833134.1 or MCR5833510.1

19. dCMP aminohydrolase (rxn01217_c0), EC 3.5.4.12
   H2O + H+ + dCMP -> dUMP + NH3  (cytosol)
   Genes: MCR5833509.1

20. (S)-Dihydroorotate amidohydrolase (rxn01465_c0), EC 3.5.2.3
   S-Dihydroorotate + H2O <-> N-Carbamoyl-L-aspartate + H+  (cytosol)
   Genes: MCR5834692.1

21. Cytidine-5'-monophosphate phosphohydrolase (rxn00363_c0), EC 3.1.3.5, 3.1.3.91
   H2O + CMP -> Cytidine + Phosphate  (cytosol)
   Genes: MCR5834786.1 or MCR5833510.1 or MCR5833134.1

22. hydrogen-carbonate:L-glutamine amido-ligase (ADP-forming, carbamate-phosphorylating) (rxn00414_c0), EC 6.3.5.5
   H2O + 2 ATP + L-Glutamine + H2CO3 -> 2 ADP + Phosphate + L-Glutamate + 2 H+ + Carbamoylphosphate  (cytosol)
   Genes: MCR5833817.1 and MCR5833818.1

23. Carbamoyl-phosphate:L-aspartate carbamoyltransferase (rxn01018_c0), EC 2.1.3.2
   L-Aspartate + Carbamoylphosphate -> Phosphate + H+ + N-Carbamoyl-L-aspartate  (cytosol)
   Genes: MCR5834691.1

24. (S)-dihydroorotate:NAD+ oxidoreductase (rxn01361_c0), EC 1.3.1.14, 1.3.3.2
   NAD + S-Dihydroorotate <-> NADH + H+ + Orotate  (cytosol)
   Genes: MCR5834267.1 or MCR5834268.1

25. Orotidine-5'-phosphate:diphosphate phospho-alpha-D-ribosyl-transferase (rxn01362_c0), EC 2.4.2.10
   Orotate + PRPP -> PPi + H+ + Orotidylic acid  (cytosol)
   Genes: MCR5834676.1

26. orotidine-5'-phosphate carboxy-lyase (UMP-forming) (rxn00710_c0), EC 4.1.1.23
   Orotidylic acid + H+ -> UMP + CO2  (cytosol)
   Genes: MCR5833722.1

27. Uridine 5'-monophosphate phosphohydrolase (rxn00708_c0), EC 3.1.3.5
   H2O + UMP -> Uridine + Phosphate  (cytosol)
   Genes: MCR5834786.1 or MCR5833134.1 or MCR5833510.1

28. ATP:UMP phosphotransferase (rxn00119_c0), EC 2.7.4.14, 2.7.4.22, 2.7.4.4
   ATP + H+ + UMP <-> ADP + UDP  (cytosol)
   Genes: MCR5834323.1

29. ATP:UDP phosphotransferase (rxn00117_c0), EC 2.7.4.6
   ATP + UDP <-> ADP + UTP  (cytosol)
   Genes: MCR5833799.1

30. UTP:L-glutamine amido-ligase (ADP-forming) (rxn00412_c0), EC 6.3.4.2
   H2O + ATP + L-Glutamine + UTP -> ADP + Phosphate + L-Glutamate + CTP + 2 H+  (cytosol)
   Genes: MCR5834224.1

31. UTP:ammonia ligase(ADP-forming) (rxn00410_c0), EC 6.3.4.2
   ATP + NH3 + UTP -> ADP + Phosphate + CTP + 2 H+  (cytosol)
   Genes: MCR5834224.1